One subsystem of AGORA2 Enterococcus faecium E8sv3, a genome-scale metabolic model of Enterococcus faecium E8sv3, version 2.01: 11 reactions and 12 genes.

1. adenylsuccinate lyase, EC 4.3.2.2
   N6-(1,2-Dicarboxyethyl)-AMP <-> AMP + Fumarate  (cytosol)
   Genes: SI5_RS10605
   Rhea 16856; KEGG R01083; MetaNetX MNXR95493

2. adenylosuccinate lyase, EC 4.3.2.2
   (S)-2-[5-Amino-1-(5-phospho-D-ribosyl)imidazole-4-carboxamido]succinate <-> 5-Amino-1-(5-Phospho-D-ribosyl)imidazole-4-carboxamide + Fumarate  (cytosol)
   Genes: SI5_RS10605
   MetaNetX MNXR95494

3. Phosphoribosylaminoimidazolecarboxamide Formyltransferase, EC 2.1.2.3
   10-Formyltetrahydrofolate + 5-Amino-1-(5-Phospho-D-ribosyl)imidazole-4-carboxamide <-> 5-Formamido-1-(5-phospho-D-ribosyl)imidazole-4-carboxamide + 5,6,7,8-Tetrahydrofolate  (cytosol)
   Genes: 1157443.3.1540_12.peg
   Rhea 22195; KEGG R04560; MetaNetX MNXR95639

4. IMP Cyclohydrolase, EC 2.1.2.3, 3.5.4.10
   H2O + IMP <-> 5-Formamido-1-(5-phospho-D-ribosyl)imidazole-4-carboxamide  (cytosol)
   Genes: 1157443.3.1540_12.peg
   Rhea 18448; KEGG R01127; MetaNetX MNXR100783

5. Glutamine Phosphoribosyldiphosphate Amidotransferase, EC 2.4.2.14
   L-glutamine + H2O + 5-Phospho-alpha-D-ribose 1-diphosphate -> L-glutamate + Diphosphate + 5-Phospho-beta-D-ribosylamine  (cytosol)
   Genes: 1157443.3.1543.peg
   Rhea 14908; KEGG R01072; MetaNetX MNXR100287

6. phosphoribosylglycinamide synthetase, EC 6.3.4.13
   ATP + Glycine + 5-Phospho-beta-D-ribosylamine -> ADP + N1-(5-Phospho-D-ribosyl)glycinamide + H+ + phosphate  (cytosol)
   Genes: 1157443.3.1539.peg
   MetaNetX MNXR69784

7. phosphoribosylglycinamide formyltransferase, irreversible, EC 2.1.2.2
   10-Formyltetrahydrofolate + N1-(5-Phospho-D-ribosyl)glycinamide -> N2-Formyl-N1-(5-phospho-D-ribosyl)glycinamide + H+ + 5,6,7,8-Tetrahydrofolate  (cytosol)
   Genes: 1157443.3.1541_3.peg
   MetaNetX MNXR2551

8. Phosphoribosylformylglycinamidine Synthase, EC 6.3.5.3
   ATP + N2-Formyl-N1-(5-phospho-D-ribosyl)glycinamide + L-glutamine + H2O -> ADP + 2-(Formamido)-N1-(5-phospho-D-ribosyl)acetamidine + L-glutamate + H+ + phosphate  (cytosol)
   Genes: 1157443.3.1544_5.peg or 1157443.3.1545_6.peg or 1157443.3.1546_7.peg
   MetaNetX MNXR103165

9. phosphoribosylaminoimidazole synthase, EC 6.3.3.1
   ATP + 2-(Formamido)-N1-(5-phospho-D-ribosyl)acetamidine -> ADP + 5-amino-1-(5-phospho-D-ribosyl)imidazole + 2 H+ + phosphate  (cytosol)
   Genes: 1157443.3.1542_8.peg
   MetaNetX MNXR103157

10. Phosphoribosylaminoimidazole carboxylase, EC 4.1.1.21
   5-amino-1-(5-phospho-D-ribosyl)imidazole + ATP + Bicarbonate -> 5-amino-1-(5-phospho-D-ribosyl)imidazole-4-carboxylate + ADP + H+ + phosphate  (cytosol)
   Genes: 1157443.3.1550_9.peg or 1157443.3.1551_22.peg
   MetaNetX MNXR79878

11. phosphoribosylaminoimidazolesuccinocarboxamide synthase, EC 6.3.2.6
   5-amino-1-(5-phospho-D-ribosyl)imidazole-4-carboxylate + L-aspartate + ATP -> (S)-2-[5-Amino-1-(5-phospho-D-ribosyl)imidazole-4-carboxamido]succinate + ADP + H+ + phosphate  (cytosol)
   Genes: 1157443.3.1547_10.peg
   MetaNetX MNXR103158

Genes: SI5_RS10605, 1157443.3.1540_12.peg, 1157443.3.1550_9.peg, 1157443.3.1551_22.peg, 1157443.3.1541_3.peg, 1157443.3.1543.peg, 1157443.3.1539.peg, 1157443.3.1542_8.peg, 1157443.3.1547_10.peg, 1157443.3.1544_5.peg, 1157443.3.1545_6.peg, 1157443.3.1546_7.peg

Subsystem: Purine synthesis